Drug metabolism - cytochrome P450 in Lactiplantibacillus plantarum WHE 92
Subsystem of Lactobacillus plantarum WHE 92 (Tjmoutinho/Lactobacillus), a genome-scale metabolic model of Lactiplantibacillus plantarum WHE 92. It holds 3 reactions and 6 genes.
The model file names no subsystems; reactions are grouped by the subsystem or pathway that their identifiers have in BiGG, VMH, KEGG or MetaCyc, so a group may be only a fragment of its pathway.

- NAD + 4-Hydroxy-5-phenyltetrahydro-1,3-oxazin-2-one <=> NADH + H+ + 5-Phenyl-1,3-oxazinane-2,4-dione in the cytosol. 4-hydroxy-5-phenyltetrahydro-1,3-oxazin-2-one:NAD+ oxidoreductase (EC 1.1.1.1), encoded by 1390373_._4_._peg_._1631 or 1390373_._4_._peg_._1632 or 1390373_._4_._peg_._2003 or 1390373_._4_._peg_._216 or 1390373_._4_._peg_._2844 or 1390373_._4_._peg_._476.
- NADH + H+ + Aldophosphamide <=> NAD + Alcophosphamide in the cytosol. alcophosphamide:NAD+ oxidoreductase (EC 1.1.1.1), encoded by 1390373_._4_._peg_._1631 or 1390373_._4_._peg_._1632 or 1390373_._4_._peg_._2003 or 1390373_._4_._peg_._216 or 1390373_._4_._peg_._2844 or 1390373_._4_._peg_._476.
- NAD + 2-Phenyl-1,3-propanediol monocarbamate <=> NADH + H+ + 3-Carbamoyl-2-phenylpropionaldehyde in the cytosol. 2-phenyl-1,3-propanediol monocarbamate:NAD+ oxidoreductase (EC 1.1.1.1), encoded by 1390373_._4_._peg_._1631 or 1390373_._4_._peg_._1632 or 1390373_._4_._peg_._2003 or 1390373_._4_._peg_._216 or 1390373_._4_._peg_._2844 or 1390373_._4_._peg_._476.

Genes: 1390373_._4_._peg_._1631, 1390373_._4_._peg_._1632, 1390373_._4_._peg_._2003, 1390373_._4_._peg_._216, 1390373_._4_._peg_._2844, 1390373_._4_._peg_._476